adenosine nucleotides degradation II in Roseicyclus elongatus
Subsystem of Roseibacterium-elongatum (paromita98/RECONSTRUCTION-OF-GENOME-SCALE-METABOLIC-MODEL), a genome-scale metabolic model of Roseicyclus elongatus. It holds 30 reactions and 4 genes.

1. Adenosine 5'-monophosphate phosphohydrolase, EC 3.1.3.5
   H2O + AMP => Phosphate + Adenosine  (cytosol)
   Genes: NZ_CP004372_1_3491049_3489517

2. Adenosine aminohydrolase, EC 3.5.4.4
   H2O + H+ + Adenosine => NH3 + Inosine  (cytosol)

3. inosine:phosphate alpha-D-ribosyltransferase, EC 2.4.2.1
   Phosphate + Inosine <=> Ribose 1-phosphate + HYXN  (cytosol)
   Genes: NZ_CP004372_1_1656373_1657062

4. hypoxanthine:NAD+ oxidoreductase, EC 1.17.1.4, 1.1.1.204
   H2O + NAD + HYXN <=> H+ + NADH + XAN  (cytosol)
   Genes: NZ_CP004372_1_2425904_2428234

5. xanthine:NAD+ oxidoreductase, EC 1.17.1.4, 1.1.1.204
   H2O + NAD + XAN <=> H+ + NADH + Urate  (cytosol)
   Genes: NZ_CP004372_1_2425904_2428234

6. Deoxyinosine:orthophosphate ribosyltransferase, EC 2.4.2.2, 2.4.2.4
   Phosphate + Deoxyinosine <=> HYXN + deoxyribose-1-phosphate  (cytosol)
   Genes: NZ_CP004372_1_1656373_1657062 or NZ_CP004372_1_3514472_3513186

7. Deoxyguanosine:orthophosphate ribosyltransferase, EC 2.4.2.2, 2.4.2.4
   Phosphate + Deoxyguanosine <=> Guanine + deoxyribose-1-phosphate  (cytosol)
   Genes: NZ_CP004372_1_1656373_1657062 or NZ_CP004372_1_3514472_3513186

8. guanosine:phosphate alpha-D-ribosyltransferase, EC 2.4.2.1
   Phosphate + Guanosine <=> Ribose 1-phosphate + Guanine  (cytosol)
   Genes: NZ_CP004372_1_1656373_1657062

9. Adenosine:phosphate alpha-D-ribosyltransferase, EC 2.4.2.1
   Phosphate + Adenosine <=> Adenine + Ribose 1-phosphate  (cytosol)
   Genes: NZ_CP004372_1_1656373_1657062

10. Deoxyadenosine:orthophosphate ribosyltransferase, EC 2.4.2.1
   Phosphate + Deoxyadenosine <=> Adenine + deoxyribose-1-phosphate  (cytosol)
   Genes: NZ_CP004372_1_1656373_1657062

11. deoxyuridine:orthophosphate 2-deoxy-D-ribosyltransferase, EC 2.4.2.2, 2.4.2.4
   Phosphate + Deoxyuridine <=> Uracil + deoxyribose-1-phosphate  (cytosol)
   Genes: NZ_CP004372_1_1656373_1657062 or NZ_CP004372_1_3514472_3513186

12. purine-nucleoside:phosphate ribosyltransferase, EC 2.4.2.1
   Phosphate + Nebularine <=> Ribose 1-phosphate + Purine  (cytosol)
   Genes: NZ_CP004372_1_1656373_1657062

13. Cytidine-5'-monophosphate phosphohydrolase, EC 3.1.3.5
   H2O + CMP => Phosphate + Cytidine  (cytosol)
   Genes: NZ_CP004372_1_3491049_3489517

14. Uridine 5'-monophosphate phosphohydrolase, EC 3.1.3.5
   H2O + UMP => Phosphate + Uridine  (cytosol)
   Genes: NZ_CP004372_1_3491049_3489517

15. Inosine 5'-monophosphate phosphohydrolase, EC 3.1.3.5
   H2O + IMP => Phosphate + Inosine  (cytosol)
   Genes: NZ_CP004372_1_3491049_3489517

16. Guanosine 5'-monophosphate phosphohydrolase, EC 3.1.3.5
   H2O + GMP => Phosphate + Guanosine  (cytosol)
   Genes: NZ_CP004372_1_3491049_3489517

17. Thymidylate 5'-phosphohydrolase, EC 3.1.3.5
   H2O + dTMP => Phosphate + Thymidine  (cytosol)
   Genes: NZ_CP004372_1_3491049_3489517

18. 2'-Deoxycytidine 5'-monophosphate phosphohydrolase, EC 3.1.3.5
   H2O + dCMP => Phosphate + Deoxycytidine  (cytosol)
   Genes: NZ_CP004372_1_3491049_3489517

19. 2'-Deoxyguanosine 5'-monophosphate phosphohydrolase, EC 3.1.3.5
   H2O + dGMP => Phosphate + Deoxyguanosine  (cytosol)
   Genes: NZ_CP004372_1_3491049_3489517

20. 2'-Deoxyadenosine 5'-monophosphate phosphohydrolase, EC 3.1.3.5
   H2O + dAMP => Phosphate + Deoxyadenosine  (cytosol)
   Genes: NZ_CP004372_1_3491049_3489517

21. Deoxyadenosine aminohydrolase, EC 3.5.4.4
   H2O + H+ + Deoxyadenosine => NH3 + Deoxyinosine  (cytosol)

22. 2'-Deoxyuridine 5'-monophosphate phosphohydrolase, EC 3.1.3.5
   H2O + dUMP => Phosphate + Deoxyuridine  (cytosol)
   Genes: NZ_CP004372_1_3491049_3489517

23. Nicotinamide ribonucleotide phosphohydrolase, EC 3.1.3.5
   H2O + Nicotinamide ribonucleotide => Phosphate + N-Ribosylnicotinamide  (cytosol)
   Genes: NZ_CP004372_1_3491049_3489517

24. N-Ribosylnicotinamide:orthophosphate ribosyltransferase, EC 2.4.2.1
   Phosphate + N-Ribosylnicotinamide => H+ + Nicotinamide + Ribose 1-phosphate  (cytosol)
   Genes: NZ_CP004372_1_1656373_1657062

25. Xanthosine 5'-phosphate phosphohydrolase, EC 3.1.3.5
   H2O + XMP => Phosphate + Xanthosine  (cytosol)
   Genes: NZ_CP004372_1_3491049_3489517

26. Xanthosine:orthophosphate ribosyltransferase, EC 2.4.2.1
   Phosphate + Xanthosine => Ribose 1-phosphate + XAN  (cytosol)
   Genes: NZ_CP004372_1_1656373_1657062

27. Nicotinate D-ribonucleotide phosphohydrolase, EC 3.1.3.5
   H2O + Nicotinate ribonucleotide => Phosphate + Nicotinate D-ribonucleoside  (cytosol)
   Genes: NZ_CP004372_1_3491049_3489517

28. Nicotinate D-ribonucleoside:orthophosphate ribosyltransferase, EC 2.4.2.1
   Phosphate + Nicotinate D-ribonucleoside => H+ + Ribose 1-phosphate + Niacin  (cytosol)
   Genes: NZ_CP004372_1_1656373_1657062

29. 5'-ribonucleotide phosphohydrolase, EC 3.1.3.5
   H2O + 5'-Ribonucleotide => Phosphate + H+ + Ribonucleoside  (cytosol)
   Genes: NZ_CP004372_1_3491049_3489517

30. 5'-nucleotidase (dIMP), EC 3.1.3.5
   H2O + dIMP => Phosphate + Deoxyinosine  (cytosol)
   Genes: NZ_CP004372_1_3491049_3489517